Organism: Bos taurus
Category: Metabolite Pathway / Metabolic
Propagated by homology from SMP0019469

Reactions among these elements
1. Dihydroxyacetone phosphate + NADH => Glycerol 3-phosphate + NAD; catalysed by Glycerol-3-phosphate dehydrogenase [NAD(+)], cytoplasmic (GPD1)
2. Eicosanoyl-CoA + Glycerol 3-phosphate => Coenzyme A + LysoPA(20:0/0:0); catalysed by Glycerol-3-phosphate acyltransferase (GNPAT)
3. LysoPA(20:0/0:0) + Docosahexaenoyl-CoA => Coenzyme A + PA(20:0/22:6(4Z,7Z,10Z,13Z,16Z,19Z)); catalysed by 1-Acyl-sn-glycerol-3-phosphate acyltransferase (AGPAT1)
4. PA(20:0/22:6(4Z,7Z,10Z,13Z,16Z,19Z)) + Water => DG(20:0/22:6(4Z,7Z,10Z,13Z,16Z,19Z)/0:0) + Phosphate; catalysed by Phosphatidate phosphatase
5. DG(20:0/22:6(4Z,7Z,10Z,13Z,16Z,19Z)/0:0) + Docosadienoyl-CoA => TG(20:0/22:6(4Z,7Z,10Z,13Z,16Z,19Z)/22:2(13Z,16Z)) + Coenzyme A; catalysed by Diacylglycerol O-acyltransferase

Proteins
Glycerol-3-phosphate dehydrogenase [NAD(+)], cytoplasmic (GPD1, Q5EA88)

Metabolites
Coenzyme A; DG(20:0/22:6(4Z,7Z,10Z,13Z,16Z,19Z)/0:0); Dihydroxyacetone phosphate; Docosadienoyl-CoA; Docosahexaenoyl-CoA; Eicosanoyl-CoA; Glycerol 3-phosphate; Hydrogen Ion; LysoPA(20:0/0:0); NAD; NADH; PA(20:0/22:6(4Z,7Z,10Z,13Z,16Z,19Z)); Phosphate; TG(20:0/22:6(4Z,7Z,10Z,13Z,16Z,19Z)/22:2(13Z,16Z)); Water

Description
A triglyceride (TG, triacylglycerol, TAG, or triacylglyceride) is an ester derived from glycerol and three fatty acids. Triglycerides are the main constituents of body fat in humans and other animals, as well as vegetable fat. They are also present in the blood to enable the bidirectional transference of adipose fat and blood glucose from the liver, and are a major component of human skin oils. (Wikipedia) De novo biosynthesis of triglycerides is also known as the phosphatidic acid pathway, and it is mainly associated with the liver and adipose tissue. All membrane-localized enzymes are coloured dark green in the image. First, dihydroxyacetone phosphate (or glycerone phosphate) from glycolysis is used by the cytosolic enzyme glycerol-3-phosphate dehydrogenase [NAD(+)] to synthesize sn-glycerol 3-phosphate. Second, the mitochondrial outer membrane enzyme glycerol-3-phosphate acyltransferase esterifies an acyl-group to the sn-1 position of sn-glycerol 3-phosphate to form 1-acyl-sn-glycerol 3-phosphate (lysophosphatidic acid or LPA). The next three steps are localized to the endoplasmic reticulum membrane. The enzyme 1-acyl-sn-glycerol-3-phosphate acyltransferase converts LPA into phosphatidic acid (1,2-diacyl-sn-glycerol 3-phosphate) by esterifying an acyl-group to the sn-2 position of the glycerol backbone. Next, magnesium-dependent phosphatidate phosphatase catalyzes the conversion of phosphatidic acid into diacylglycerol. Last, the enzyme diacylglycerol O-acyltransferase synthesizes triacylglycerol from diacylglycerol and a fatty acyl-CoA.

References
PMID 16305752, PMID 16276094, PMID 11860120, PMID 19393038, PMID 11827942, PMID 12077321

Pathway: De Novo Triacylglycerol Biosynthesis TG(20:0/22:6(4Z,7Z,10Z,13Z,16Z,19Z)/22:2(13Z,16Z)) (SMP0153041, PW154710)